ecMouseGEM_batch (ecModels, model): genome-scale metabolic model of an organism that the file does not name

The model has 44329 reactions, 15436 metabolites and 3490 genes. Metabolites by compartment: cytosol 8352, extracellular 1834, mitochondria 1521, endoplasmic reticulum 1482, peroxisome 876, lysosome 636, Golgi apparatus 480, nucleus 253, inner mitochondria 2.

Subsystems (reactions, genes):
- Transport reactions: 8332, 580
- Exchange/demand reactions: 3296, 0
- Reactions with no subsystem: 3021, 3011
- Leukotriene metabolism: 1833, 190
- Fatty acid oxidation: 1507, 71
- Isolated: 1343, 932
- Arachidonic acid metabolism: 1328, 106
- Fatty acid activation (cytosolic): 1270, 16
- Estrogen metabolism: 1202, 62
- Fatty acid activation (endoplasmic reticular): 1094, 11
- Drug metabolism: 1039, 52
- Phenylalanine, tyrosine and tryptophan biosynthesis: 908, 191
- Xenobiotics metabolism: 832, 91
- Purine metabolism: 582, 141
- Nucleotide metabolism: 575, 155
- Formation and hydrolysis of cholesterol esters: 534, 4
- Bile acid biosynthesis: 534, 90
- Acyl-CoA hydrolysis: 492, 9
- Peptide metabolism: 484, 0
- Vitamin E metabolism: 472, 46
- Carnitine shuttle (cytosolic): 444, 3
- Retinol metabolism: 438, 111
- Carnitine shuttle (mitochondrial): 431, 11
- Glycerolipid metabolism: 409, 63
- Inositol phosphate metabolism: 400, 105
- Glycerophospholipid metabolism: 396, 108
- Pyrimidine metabolism: 388, 74
- Beta oxidation of even-chain fatty acids (mitochondrial): 363, 14
- Miscellaneous: 352, 82
- Prostaglandin biosynthesis: 348, 46
- Arginine and proline metabolism: 328, 59
- Keratan sulfate biosynthesis: 327, 21
- Carnitine shuttle (endoplasmic reticular): 311, 7
- Protein degradation: 310, 20
- Sphingolipid metabolism: 305, 131
- Eicosanoid metabolism: 301, 40
- Linoleate metabolism: 266, 54
- Omega-3 fatty acid metabolism: 262, 49
- Steroid metabolism: 256, 83
- Lysine metabolism: 251, 52
- Fatty acid biosynthesis: 210, 28
- Omega-6 fatty acid metabolism: 205, 40
- Protein modification: 204, 204
- N-glycan metabolism: 202, 68
- Glycosphingolipid metabolism: 201, 74
- Tyrosine metabolism: 174, 46
- Keratan sulfate degradation: 173, 13
- Acylglycerides metabolism: 166, 36
- Valine, leucine, and isoleucine metabolism: 165, 70
- Tricarboxylic acid cycle and glyoxylate/dicarboxylate metabolism: 161, 51
- Glycolysis / Gluconeogenesis: 159, 75
- Histidine metabolism: 149, 56
- Glycine, serine and threonine metabolism: 147, 54
- Fatty acid biosynthesis (unsaturated): 144, 15
- Chondroitin / heparan sulfate biosynthesis: 140, 43
- Cysteine and methionine metabolism: 137, 50
- Chondroitin sulfate degradation: 131, 17
- Pyruvate metabolism: 125, 48
- Nicotinate and nicotinamide metabolism: 123, 48
- Beta oxidation of even-chain fatty acids (peroxisomal): 120, 10
- Glycosphingolipid biosynthesis-lacto and neolacto series: 110, 24
- Androgen metabolism: 109, 21
- Pentose phosphate pathway: 104, 29
- Propanoate metabolism: 103, 42
- Cholesterol metabolism: 103, 31
- Serotonin and melatonin biosynthesis: 102, 52
- Folate metabolism: 101, 20
- Ether lipid metabolism: 97, 48
- Beta oxidation of unsaturated fatty acids (n-9) (peroxisomal): 94, 10
- Starch and sucrose metabolism: 93, 27
- Fatty acid elongation (even-chain): 90, 15
- Alanine, aspartate and glutamate metabolism: 88, 38
- Glycosphingolipid biosynthesis-ganglio series: 81, 23
- Vitamin D metabolism: 80, 10
- Fructose and mannose metabolism: 79, 34
- Bile acid recycling: 79, 15
- Glutathione metabolism: 76, 29
- Pool reactions: 73, 18
- Biopterin metabolism: 69, 9
- Metabolism of other amino acids: 67, 29
- Beta oxidation of phytanic acid (peroxisomal): 66, 24
- Galactose metabolism: 65, 27
- Amino sugar and nucleotide sugar metabolism: 64, 31
- Beta oxidation of odd-chain fatty acids (mitochondrial): 64, 12
- O-glycan metabolism: 62, 31
- Blood group biosynthesis: 56, 13
- Tryptophan metabolism: 53, 28
- Fatty acid elongation (odd-chain): 52, 15
- Glycosylphosphatidylinositol (GPI)-anchor biosynthesis: 50, 28
- Pantothenate and CoA biosynthesis: 49, 14
- Fatty acid biosynthesis (even-chain): 49, 6
- Beta oxidation of unsaturated fatty acids (n-9) (mitochondrial): 48, 14
- Beta-alanine metabolism: 47, 21
- Beta oxidation of poly-unsaturated fatty acids (mitochondrial): 47, 11
- Beta oxidation of di-unsaturated fatty acids (n-6) (peroxisomal): 46, 12
- Beta oxidation of di-unsaturated fatty acids (n-6) (mitochondrial): 46, 16
- Phosphatidylinositol phosphate metabolism: 43, 22
- Porphyrin metabolism: 41, 21
- Beta oxidation of unsaturated fatty acids (n-7) (mitochondrial): 40, 14
- Heparan sulfate degradation: 39, 13
- Fatty acid desaturation (even-chain): 39, 6
- Oxidative phosphorylation: 35, 94
- Cholesterol biosynthesis 1 (Bloch pathway): 34, 18
- Pentose and glucuronate interconversions: 32, 14
- Ascorbate and aldarate metabolism: 31, 11
- Glucocorticoid biosynthesis: 31, 8
- Butanoate metabolism: 30, 19
- C5-branched dibasic acid metabolism: 30, 3
- Fatty acid biosynthesis (odd-chain): 29, 1
- Protein assembly: 25, 18
- Carnitine shuttle (peroxisomal): 22, 7
- Terpenoid backbone biosynthesis: 21, 14
- Aminoacyl-tRNA biosynthesis: 21, 21
- Sulfur metabolism: 20, 11
- Beta oxidation of unsaturated fatty acids (n-7) (peroxisomal): 20, 10
- Artificial reactions: 19, 0
- Vitamin A metabolism: 19, 8
- Beta oxidation of branched-chain fatty acids (mitochondrial): 19, 10
- Glycosphingolipid biosynthesis-globo series: 19, 15
- Vitamin B6 metabolism: 19, 6
- Biotin metabolism: 18, 4
- Cholesterol biosynthesis 3 (Kandustch-Russell pathway): 18, 8
- Riboflavin metabolism: 17, 13
- ROS detoxification: 14, 4
- Vitamin B12 metabolism: 14, 2
- Phenylalanine metabolism: 13, 3
- Dietary fiber binding: 12, 0
- Lipoic acid metabolism: 12, 4
- Ubiquinone synthesis: 10, 3
- Thiamine metabolism: 9, 6
- Heme degradation: 6, 3
- Fatty acid desaturation (odd-chain): 6, 2
- Vitamin C metabolism: 5, 3
- Transport: 5, 0
- CoA synthesis: 4, 2
- Heme synthesis: 4, 2
- Cholesterol biosynthesis 2: 4, 3
- Alkaloids biosynthesis: 3, 0
- Urea cycle: 3, 1
- Hippurate metabolism: 2, 0
- Vitamin B2 metabolism: 2, 2
- Caffeine metabolism: 2, 1
- Beta oxidation of odd-chain fatty acids (peroxisomal): 1, 0
- CoA catabolism: 1, 0
- Triacylglycerol synthesis: 1, 0
- Glycosphingolipid biosynthesis: 1, 1
- Amine sulfotransferase: 1, 1
- Exchange and demand reactions: 1, 0

Biomass reaction Generic Human Biomass Reaction: 0.505626 alanine [cytosol] + 0.35926 arginine [cytosol] + 0.279425 asparagine [cytosol] + 0.352607 aspartate [cytosol] + 20.7045 ATP [cytosol] + 0.020401 cholesterol [cytosol] + 0.011658 CL pool [cytosol] + 0.039036 CTP [cytosol] + 0.046571 cysteine [cytosol] + 0.013183 dATP [nucleus] + 0.009442 dCTP [nucleus] + 0.009898 dGTP [nucleus] + 0.013091 dTTP [nucleus] + 0.275194 glucose-6-phosphate [cytosol] + 0.385872 glutamate [cytosol] + 0.325996 glutamine [cytosol] + 0.538891 glycine [cytosol] + 0.036117 GTP [cytosol] + 20.6508 H2O [cytosol] + 0.126406 histidine [cytosol] + 0.286078 isoleucine [cytosol] + 0.545544 leucine [cytosol] + 0.592114 lysine [cytosol] + 0.153018 methionine [cytosol] + 0.154463 PC-LD pool [cytosol] + 0.055374 PE-LD pool [cytosol] + 0.259466 phenylalanine [cytosol] + 0.023315 PI pool [cytosol] + 0.412484 proline [cytosol] + 0.005829 PS-LD pool [cytosol] + 0.392525 serine [cytosol] + 0.017486 SM pool [cytosol] + 0.31269 threonine [cytosol] + 0.013306 tryptophan [cytosol] + 0.159671 tyrosine [cytosol] + 0.053446 UTP [cytosol] + 0.352607 valine [cytosol] + 0.002914 PG-CL pool [cytosol] => 20.6508 ADP [cytosol] + 20.6508 H+ [cytosol] + 20.6508 Pi [cytosol] + biomass [cytosol]

Biomass reaction Biomass maintenance reaction without replication precursors: 0.50563 alanine + 0.35926 arginine + 0.27942 asparagine + 0.35261 aspartate + 20.7045 ATP + 0.020401 cholesterol + 0.011658 CL pool + 0.039036 CTP + 0.046571 cysteine + 0.27519 glucose-6-phosphate + 0.38587 glutamate + 0.326 glutamine + 0.53889 glycine + 0.036117 GTP + 20.6508 H2O + 0.12641 histidine + 0.28608 isoleucine + 0.54554 leucine + 0.59211 lysine + 0.15302 methionine + 0.15446 PC-LD pool + 0.055374 PE-LD pool + 0.25947 phenylalanine + 0.023315 PI pool + 0.41248 proline + 0.005829 PS-LD pool + 0.39253 serine + 0.017486 SM pool + 0.31269 threonine + 0.013306 tryptophan + 0.15967 tyrosine + 0.053446 UTP + 0.35261 valine + 0.002914 PG-CL pool => 20.6508 ADP + 20.6508 H+ + 20.6508 Pi + biomass